Gut microbiome atlas model msp_1012, a genome-scale metabolic model of Intestinimonas massiliensis (metagenomic species pangenome msp_1012): subsystems with one or two reactions
The model file names no subsystems; reactions are grouped by the subsystem or pathway that their identifiers have in BiGG, VMH, KEGG or MetaCyc, so a group may be only a fragment of its pathway.

1. Pyrophosphate phosphohydrolase, EC 3.6.1.1
   H2O + PPi → 2 Phosphate + 2 H+  (cytosol)
Subsystem: (aminomethyl)phosphonate degradation

1. Ammonia:(acceptor) oxidoreductase, EC 1.7.1.10, 1.7.99.1
   NADH + 2 H+ + Hydroxylamine → H2O + NAD + NH3  (cytosol)
2. ATP:carbamate phosphotransferase, EC 2.7.2.2
   ADP + Carbamoylphosphate → ATP + H+ + Carbamate  (cytosol)
Subsystem: Nitrogen metabolism

1. pyruvate:NAD+ 2-oxidoreductase (CoA-acetylating), EC 1.2.4.1, 1.8.1.4, 2.3.1.12, 1.2.1.51
   NAD + CoA + Pyruvate → NADH + CO2 + Acetyl-CoA  (cytosol)
Subsystem: pyruvate fermentation to acetate and lactate I

1. Superoxide:superoxide oxidoreductase, EC 1.15.1.1
   2 O2- → O2 + H2O2  (cytosol)
Subsystem: superoxide radicals degradation

1. ATP:D-glucose 6-phosphotransferase, EC 2.7.1.1, 2.7.1.2
   ATP + D-Glucose → ADP + D-glucose-6-phosphate  (cytosol)
2. 1D-myo-Inositol 3-phosphate phosphahydrolase, EC 3.1.3.25
   H2O + Inositol 3-phosphate → Phosphate + H+ + L-Inositol  (cytosol)
Subsystem: Streptomycin biosynthesis

1. (3S)-Citryl-CoA oxaloacetate-lyase, EC 4.1.3.34
   Acetyl-CoA + Oxaloacetate → (3S)-Citryl-CoA  (cytosol)
Subsystem: Carbon fixation pathways in prokaryotes

1. L-Alanine racemase, EC 5.1.1.1
   L-Alanine ⇌ D-Alanine  (cytosol)
2. D-AlanineD-Alanine ligase (ADP-forming), EC 6.3.2.4
   ATP + 2 D-Alanine → ADP + Phosphate + H+ + Ala-Ala  (cytosol)
Subsystem: D-Alanine metabolism

1. (S)-3-Hydroxy-3-methylglutaryl-CoA acetoacetate-lyase, EC 4.1.3.4
   HMG-CoA ⇌ Acetyl-CoA + Acetoacetate  (cytosol)
2. Succinyl-CoA:3-oxo-acid CoA-transferase, EC 2.8.3.5
   Succinyl-CoA + Acetoacetate ⇌ Succinate + Acetoacetyl-CoA  (cytosol)
Subsystem: Synthesis and degradation of ketone bodies

1. 3'-Phospho-5'-adenylyl sulfate 3'(2')-phosphohydrolase, EC 3.1.3.7
   H2O + 3-phosphoadenylylsulfate → Phosphate + H+ + APS  (cytosol)
2. Sulfite:oxygen oxidoreductase, EC 1.8.3.1
   H2O + O2 + Sulfite → H2O2 + Sulfate + H+  (cytosol)
Subsystem: Sulfur metabolism

1. O-Acetyl-L-homoserine acetate-lyase (adding methanethiol), EC 2.5.1.49, 4.2.99.10
   MTTL + O-Acetyl-L-homoserine → Acetate + L-Methionine + H+  (cytosol)
Subsystem: S-methyl-5-thio-alpha-D-ribose 1-phosphate degradation II

1. D-Fructose 6-phosphate:D-glyceraldehyde-3-phosphate glycolaldehyde, EC 2.2.1.1
   D-fructose-6-phosphate + Glyceraldehyde3-phosphate ⇌ D-Xylulose5-phosphate + D-Erythrose4-phosphate  (cytosol)
2. Sedoheptulose 1,7-bisphosphate D-glyceraldehyde-3-phosphate-lyase, EC 4.1.2.13
   Sedoheptulose 1,7-bisphosphate ⇌ Glycerone-phosphate + D-Erythrose4-phosphate  (cytosol)
Subsystem: Carbon fixation in photosynthetic organisms

1. myo-Inositol 1-phosphate phosphahydrolase, EC 3.1.3.25
   H2O + Inositol 1-phosphate → Phosphate + H+ + L-Inositol  (cytosol)
2. myo-Inositol 4-phosphate phosphahydrolase, EC 3.1.3.25
   H2O + Inositol 4-phosphate → Phosphate + H+ + L-Inositol  (cytosol)
Subsystem: Inositol phosphate metabolism

1. D-Glucosyl-N-acylsphingosine glucohydrolase, EC 3.2.1.45
   H2O + Glucocerebroside → D-Glucose + Ceramide  (cytosol)
2. Acylneuraminyl hydrolase, EC 3.2.1.18
   H2O + GM4 → Neu5Ac + Cerebroside  (cytosol)
Subsystem: Sphingolipid metabolism

1. D-Gluconate:NAD+ 5-oxidoreductase, EC 1.1.1.69
   NADH + H+ + 5-Dehydrogluconate → NAD + GLCN  (cytosol)
2. D-Gluconate:NADP+ 5-oxidoreductase, EC 1.1.1.69
   NADPH + H+ + 5-Dehydrogluconate → NADP + GLCN  (cytosol)
Subsystem: L-idonate degradation

1. ATP:Sedoheptulose 7-phosphate 1-phosphotransferase, EC 2.7.1.11
   ATP + Sedoheptulose7-phosphate → ADP + Sedoheptulose 1,7-bisphosphate  (cytosol)
Subsystem: sedoheptulose bisphosphate bypass

1. L-Aspartate-4-semialdehyde hydro-lyase (adding pyruvate and, EC 4.2.1.52
   Pyruvate + L-Aspartate4-semialdehyde → 2 H2O + H+ + Dihydrodipicolinate  (cytosol)
Subsystem: L-lysine biosynthesis I

1. Succinyl-CoA:citramalate CoA-transferase, EC 2.8.3.7
   Succinyl-CoA + Itaconate ⇌ Succinate + Itaconyl-CoA  (cytosol)
Subsystem: C5-Branched dibasic acid metabolism

1. amygdalin beta-glucosidase, EC 3.2.1.117
   H2O + (R)-Amygdalin → D-Glucose + (R)-Prunasin  (cytosol)
2. (R)-Prunasin beta-D-glucohydrolase, EC 3.2.1.118
   H2O + (R)-Prunasin → D-Glucose + Mandelonitrile  (cytosol)
Subsystem: Cyanoamino acid metabolism

1. O3-Acetyl-L-serine acetate-lyase (adding hydrogen sulfide), EC 2.5.1.47
   O-Acetyl-L-serine + Selenide ⇌ Acetate + H+ + Selenocysteine  (cytosol)
Subsystem: superpathway of seleno-compound metabolism

1. 5-Oxopent-3-ene-1,2,5-tricarboxylate carboxy-lyase, EC 4.1.1.68
   H+ + 5-Carboxy-2-oxohept-3-enedioate → CO2 + 2-Oxohept-3-enedioate  (cytosol)
Subsystem: 4-hydroxyphenylacetate degradation

1. D-threo-2,4-diaminopentanoate:NADP+ oxidoreductase(phosphorylating), EC 1.2.1.12, 1.4.1.12
   H2O + NADP + 2,4-Diaminopentanoate ⇌ NADPH + NH3 + H+ + 2-Amino-4-oxopentanoate  (cytosol)
Subsystem: D-Arginine and D-ornithine metabolism

1. 2-Amino-4-hydroxy-6-(erythro-1,2,3-trihydroxypropyl), EC 3.1.3.1
   3 H2O + 7,8-Dihydroneopterin 3'-triphosphate → 3 Phosphate + 3 H+ + Dihydroneopterin  (cytosol)
Subsystem: Folate biosynthesis

1. beta-D-Glucosyl-2-coumarinate glucohydrolase, EC 3.2.1.21
   H2O + beta-D-Glucosyl-2-coumarinate → D-Glucose + 2-Coumarinate  (cytosol)
Subsystem: Phenylpropanoid biosynthesis

1. 2-Oxo-5-methyl-cis-muconate carboxy-lyase, EC 4.1.1.77
   H+ + 2-Oxo-5-methyl-cis-muconate → CO2 + 2-Hydroxy-cis-hex-2,4-dienoate  (cytosol)
2. 4-Hydroxy-2-oxohexanoate hydro-lyase, EC 4.2.1.80
   H2O + 2-Hydroxy-cis-hex-2,4-dienoate → 4-Hydroxy-2-oxohexanoate  (cytosol)
Subsystem: Xylene degradation

1. (S)-3-Hydroxybutanoyl-CoA:NADP+ oxidoreductase, EC 1.1.1.157
   NADPH + H+ + Acetoacetyl-CoA → NADP + 3-Hydroxybutanoyl-CoA  (cytosol)
Subsystem: acetyl-CoA fermentation to butanoate II

1. rxn03874, EC 4.2.1.17
   H2O + Crotonyl-CoA ⇌ 3-Hydroxybutanoyl-CoA  (cytosol)
Subsystem: unsaturated, even numbered fatty acid beta-oxidation

1. aryl-ester hydrolase, EC 3.1.1.2
   Acetate + Quinol → H2O + 4-Hydroxyphenylacetate  (cytosol)
Subsystem: Bisphenol degradation

1. alcohol:NAD+ oxidoreductase, EC 1.1.1.1
   NADH + H+ + 1-Naphthaldehyde → NAD + 1-Naphthalenemethanol  (cytosol)
2. alcohol:NAD+ oxidoreductase, EC 1.1.1.1
   NADH + H+ + 2-Naphthaldehyde → NAD + (2-Naphthyl)methanol  (cytosol)
Subsystem: Naphthalene degradation

1. 1,2-Dihydronaphthalene-1,2-diol dehydrogenase, EC 1.3.1.20
   NADP + 1,2-Dihydronaphthalene-1,2-diol → NADPH + H+ + 1,2-Naphthalenediol  (cytosol)
Subsystem: Metabolism of xenobiotics by cytochrome P450

1. S-adenosyl-L-methionine:sarcosine N-methyltransferase, EC 2.1.1.156, 2.1.1.157
   S-Adenosyl-L-methionine + Sarcosine → S-Adenosyl-homocysteine + H+ + Dimethylglycine  (cytosol)
2. S-adenosyl-L-methionine:N,N-dimethylglycine N-methyltransferase, EC 2.1.1.157
   S-Adenosyl-homocysteine + H+ + BET → S-Adenosyl-L-methionine + Dimethylglycine  (cytosol)
Subsystem: glycine betaine biosynthesis IV (from glycine)

1. formyl-CoA:oxalate CoA-transferase, EC 2.8.3.16
   Oxalate + Formyl-CoA ⇌ Formate + Oxalyl-CoA  (cytosol)
Subsystem: oxalate degradation II

1. fatty-acid--CoA ligase (tetradecanoate), EC 6.2.1.3
   ATP + CoA + H+ + Myristic acid → PPi + AMP + Myristoyl-CoA  (cytosol)
Subsystem: long-chain fatty acid activation

1. S-(5-deoxy-D-ribos-5-yl)-L-homocysteine homocysteine-lyase, EC 4.4.1.21
   S-Ribosylhomocysteine → Homocysteine + 4-5-dihydroxy-2-3-pentanedione  (cytosol)
Subsystem: S-adenosyl-L-methionine cycle I

1. N-Acetyl-D-galactosaminyl-(N-acetylneuraminyl)-D-galactosyl-D-, EC 3.2.1.52
   H2O + GM2 → N-Acetyl-D-chondrosamine + GM3  (cytosol)
Subsystem: Glycosphingolipid biosynthesis - ganglio series

1. Penicillin hydrolase, EC 3.5.2.6
   H2O + Penam → H+ + Penicilloic acid  (cytosol)
Subsystem: Penicillin and cephalosporin biosynthesis

1. rxn07456, EC 6.3.5.5
   2 ATP + NH3 + H2CO3 → 2 ADP + Phosphate + H+ + Carbamoylphosphate  (cytosol)
Subsystem: UREA CYCLE

1. rxn07573, EC 1.1.1.-
   NADPH + H+ + 3-Oxostearoyl-CoA → NADP + 3-Hydroxystearoyl-CoA  (cytosol)
Subsystem: Biosynthesis of unsaturated fatty acids

1. ATP:lipoate adenylyltransferase, EC 2.7.7.63
   ATP + H+ + Lipoate ⇌ PPi + Lipoyl-AMP  (cytosol)
2. rxn07585, EC 2.7.7.63
   Lipoyl-AMP + Apoprotein → AMP + H+ + Protein N6-(lipoyl)lysine  (cytosol)
Subsystem: Lipoic acid metabolism

1. (E)-cinnamoyl-CoA:(R)-phenyllactate CoA-transferase, EC 2.8.3.17
   PLCT + (E)-Cinnamoyl-CoA ⇌ (E)-Cinnamate + (R)-Phenyllactyl-CoA  (cytosol)
Subsystem: Tropane, piperidine and pyridine alkaloid biosynthesis

1. 3-hydroxy-3-(4-methylpent-3-en-1-yl)glutaryl-CoA acetate-lyase, EC 4.1.99.-, 4.1.3.26
   3-Hydroxy-3-(4-methylpent-3-en-1-yl)glutaryl-CoA ⇌ Acetate + 7-Methyl-3-oxo-6-octenoyl-CoA  (cytosol)
2. 3-hydroxy-5-methylhex-4-enoyl-CoA hydro-lyase, EC 4.2.1.17
   H2O + (2E)-5-Methylhexa-2,4-dienoyl-CoA → 3-Hydroxy-5-methylhex-4-enoyl-CoA  (cytosol)
Subsystem: Geraniol degradation

1. UDP-N-acetylglucosamine:undecaprenylphosphate N-acetylglucosamine -1-phosphate transferase, EC 2.7.8.33
   UDP-N-acetylglucosamine + Undecaprenylphosphate ⇌ UMP + Undecaprenyl diphospho N-acetyl-glucosamine  (cytosol)
Subsystem: enterobacterial common antigen biosynthesis

1. 2-Oxogluterate dehydrogenase, EC 1.2.4.2, 1.8.1.4, 2.3.1.61
   NAD + CoA + 2-Oxoglutarate → NADH + CO2 + Succinyl-CoA  (cytosol)
Subsystem: superpathway of cytosolic glycolysis (plants), pyruvate dehydrogenase and TCA cycle

1. fatty-acyl-ACP hydrolase, EC 3.1.2.14
   H2O + Palmitoyl-ACP → H+ + Palmitate + ACP  (cytosol)
Subsystem: superpathway of fatty acid biosynthesis II (plant)

1. Spermidine acetyltransferase, EC 2.3.1.57
   Acetyl-CoA + Spermidine → CoA + H+ + N1-Acetylspermidine  (cytosol)
Subsystem: spermine and spermidine degradation I

1. stearoyl-glycerol-3-phosphate O-acyltransferase, EC 2.3.1.15
   Glycerol-3-phosphate + strcoa → CoA + 1-octadecanoyl-sn-glycerol 3-phosphate  (cytosol)
Subsystem: superpathway of phospholipid biosynthesis I (bacteria)

1. ATP synthase (four protons for one ATP) (periplasm), EC 3.6.3.14, 7.1.2.2
   ADP [cytosol] + Phosphate [cytosol] + 4 H+ [extracellularC] → H2O [cytosol] + ATP [cytosol] + 3 H+ [cytosol]
Subsystem: ATP biosynthesis

1. 4-Methyl-2-oxopentanoate:NAD+ oxidoreductase, EC 1.2.1.25
   ADP + Phosphate + Isovaleryl-CoA → ATP + CoA + Isovaleric acid  (cytosol)
Subsystem: L-leucine degradation I